allOutput (diCenzo-GC/S_meliloti_pSymA_swapping): Transport (part 1 of 2)
Organism: an organism or community that the file does not name
228 reactions and 437 genes.
The model file names no subsystems; reactions are grouped by the subsystem or pathway that their identifiers have in BiGG, VMH, KEGG or MetaCyc, so a group may be only a fragment of its pathway.

- ATP [cytosol] + H2O [cytosol] + met-L-ala-L [extracellular space] => H+ [cytosol] + ADP [cytosol] + met-L-ala-L [cytosol] + Phosphate [cytosol]. Dipeptide transport via ABC system (met-ala) (EC 3.A.1.5.-), encoded by (sma1379 or smb21037 or smc04037 or smc02025 or smc01525 or smb20476 or smc00786 or smb20108 or sma0302 or sma1438) or (sma0108 or smc02423 or smc04288 or sma1371 or sma1647 or sma2081 or smb21644) or (sma2075 or smb21196) or (sma1646 or sma2079 or smb20479 or sma0110 or smc01529 or sma1370) or (smc02830 or smb21198).
- ATP [cytosol] + H2O [cytosol] + L-Valine [extracellular space] => H+ [cytosol] + ADP [cytosol] + Phosphate [cytosol] + L-Valine [cytosol]. L-Valine-ABC transport (EC 3.6.3.22), encoded by smc00078 or (smb20786 or smc01950 or smc03117) or (smc02358 or smb20784 or smc01948 or smc03119) or (smb20787 or smc02359 or smc00598 or smc01951) or (smc01949 or smc03120 or smc02357).
- ATP [cytosol] + H2O [cytosol] + Ala-Leu [extracellular space] => H+ [cytosol] + ADP [cytosol] + Phosphate [cytosol] + Ala-Leu [cytosol]. Dipeptide transport via ABC system (ala-leu) (EC 3.6.3.23, 3.A.1.5.-), encoded by (sma1379 or smb21037 or smc04037 or smc02025 or smc01525 or smb20476 or smc00786 or smb20108 or sma0302 or sma1438) or (sma0108 or smc02423 or smc04288 or sma1371 or sma1647 or sma2081 or smb21644) or (sma2075 or smb21196) or (sma1646 or sma2079 or smb20479 or sma0110 or smc01529 or sma1370) or (smc02830 or smb21198).
- ATP [cytosol] + H2O [cytosol] + Thyminose [extracellular space] => H+ [cytosol] + ADP [cytosol] + Phosphate [cytosol] + Thyminose [cytosol]. Deoxyribose transport via ABC system (EC 3.6.3.17), encoded by (smb20316 or smb21345 or smb20349) and (sma1421 or smb20017 or smb20507 or sma1998 or smb20855 or smb21344 or smb20718 or sma0270 or smb20351 or smb20503 or smb20673) and (smb20486 or smb20719 or smc02452 or smb20352 or sma0198 or smc02031 or sma1424 or smc03814 or sma0271 or smb20318 or smb20125 or sma1996 or smb20903 or smb20315 or smb20672 or smb20854 or smc02019 or smb20621 or smb20929 or smb21342).
- Mg [cytosol] <=> Mg [extracellular space]. magnesium transport in/out via permease (no H+) (EC 1.A.35.-.-), encoded by (smc00874 or smc00399) or smc01261.
- ATP [cytosol] + H2O [cytosol] + Gly-Cys [extracellular space] => ADP [cytosol] + Phosphate [cytosol] + Gly-Cys [cytosol]. Gly-Cys ABC transporters (EC 3.A.1.5.-), encoded by (sma1379 or smb21037 or smc04037 or smc02025 or smc01525 or smb20476 or smc00786 or smb20108 or sma0302 or sma1438) or (sma0108 or smc02423 or smc04288 or sma1371 or sma1647 or sma2081 or smb21644) or (sma2075 or smb21196) or (sma1646 or sma2079 or smb20479 or sma0110 or smc01529 or sma1370) or (smc02830 or smb21198).
- NADH [cytosol] + NADP [cytosol] + 2 H+ [extracellular space] <=> 2 H+ [cytosol] + NAD [cytosol] + NADPH [cytosol]. NAD(P) transhydrogenase (EC 1.6.1.1), encoded by (smc03938 and (smc03950 or smc03939)) or smc00300.
- ATP [cytosol] + H2O [cytosol] + L-methionine R-oxide [extracellular space] => H+ [cytosol] + ADP [cytosol] + Phosphate [cytosol] + L-methionine R-oxide [cytosol]. L-methionine R-oxide transport via ABC system, encoded by smc03157 and smc03158 and smc03159.
- H+ [extracellular space] + Choline [extracellular space] <=> H+ [cytosol] + Choline [cytosol]. choline transport via proton symport, encoded by smb20333.
- ATP [cytosol] + H2O [cytosol] + methanesulfonate [extracellular space] => H+ [cytosol] + ADP [cytosol] + Phosphate [cytosol] + methanesulfonate [cytosol]. methanesulfonate transport via ABC system, encoded by smb20569 and smb20570 and smb20571.
- ATP [cytosol] + H2O [cytosol] + Phosphate [extracellular space] <=> H+ [cytosol] + ADP [cytosol] + 2 Phosphate [cytosol]. Orthophosphate-ABC transport (EC 3.6.3.27, 3.A.1.7.-, 7.3.2.1), encoded by smc02142 and (smc02144 or smc02145) and smc02143 and smc02146.
- 2 H+ [cytosol] + 0.5 O2 [cytosol] + Menaquinol 8 [cytosol] => H2O [cytosol] + Menaquinone 8 [cytosol] + 2 H+ [extracellular space]. cytochrome oxidase bd (menaquinol-8: 2 protons), encoded by smb22024 or smb21487 or smb21489 or smb21488 or smc00188 or smc02463 or smc00187.
- 2 H+ [cytosol] + Menaquinol 8 [cytosol] + Nitrate [cytosol] <=> H2O [cytosol] + Menaquinone 8 [cytosol] + 2 H+ [extracellular space] + Nitrite [cytosol]. Nitrate reductase (Menaquinol-8), encoded by sma1236 or smb20984 or smb20986.
- H+ [extracellular space] + Nitrite [extracellular space] <=> H+ [cytosol] + Nitrite [cytosol]. nitrite transport in via proton symport, encoded by smb20436.
- ATP [cytosol] + H2O [cytosol] + Gly-Tyr [extracellular space] => ADP [cytosol] + Phosphate [cytosol] + Gly-Tyr [cytosol]. Gly-Try ABC transporters (EC 3.A.1.5.-), encoded by (sma1379 or smb21037 or smc04037 or smc02025 or smc01525 or smb20476 or smc00786 or smb20108 or sma0302 or sma1438) or (sma0108 or smc02423 or smc04288 or sma1371 or sma1647 or sma2081 or smb21644) or (sma2075 or smb21196) or (sma1646 or sma2079 or smb20479 or sma0110 or smc01529 or sma1370) or (smc02830 or smb21198).
- ATP [cytosol] + H2O [cytosol] + Sulfate [extracellular space] => H+ [cytosol] + ADP [cytosol] + Phosphate [cytosol] + Sulfate [cytosol]. Sulfate-ABC transport (EC 3.6.3.25), encoded by smb21132 and (smb21130 or sma2067) and (sma2069 or smb21133) and smb21131.
- H+ [extracellular space] + Sulfate [extracellular space] <=> H+ [cytosol] + Sulfate [cytosol]. sulfate transport in via proton symport (EC 2.A.53.-.-), encoded by smc00476 or smb20070.
- 4.5 H+ [cytosol] + NADH [cytosol] + Ubiquinone-8 [cytosol] <=> NAD [cytosol] + 3.5 H+ [extracellular space] + Ubiquinol-8 [cytosol]. NADH dehydrogenase (ubiquinone-8 & 3.5 protons) (EC 1.6.5.3), encoded by (smc01924 or sma1544) and (smc01925 or sma1538 or sma1541) and (smc01923 or sma1545) and (sma1535 or smc01927) and (smc01917 or sma1526 or smc01919) and (sma1516 or smc01921) and (smc01913 or sma1532) and (smc01922 or sma1519) and (sma1536 or smc01926) and (sma1525 or smc01918) and (smc01920 or sma1523) and (smc01914 or sma1531) and (sma1533 or smc01912) and (smc01915 or sma1529).
- 2 H+ [extracellular space] + Fumarate [extracellular space] <=> 2 H+ [cytosol] + Fumarate [cytosol]. fumarate transport inout via proton symport (2 H) (EC 2.A.56.-.-), encoded by smb20611.
- ATP [cytosol] + H2O [cytosol] + Spermidine [extracellular space] => H+ [cytosol] + ADP [cytosol] + Phosphate [cytosol] + Spermidine [cytosol]. Spermidine-ABC transport (EC 3.6.3.31), encoded by (smc00771 or smc04393) and (smb20380 or sma0953 or sma0391 or sma0526 or smc01631 or smb20363 or smb20281 or smc01653 or sma1754) and (smb20382 or smc00772) and (smb21275 or smc01634 or smc01655 or sma1751 or smb20282) and (smc01633 or sma0952 or sma1753 or smb20283 or smc01654 or smb21274) and (smc01652 or sma1755 or smc01632 or smb21273 or smb20284) and (smc00773 or smb20381).
- ATP [cytosol] + H2O [cytosol] + Sulfoacetate [extracellular space] => H+ [cytosol] + ADP [cytosol] + Phosphate [cytosol] + Sulfoacetate [cytosol]. sulfoacetate transport via ABC system, encoded by smb20569 and smb20570 and smb20571.
- L-Proline [extracellular space] <=> L-Proline [cytosol]. EX_pro_L_e, encoded by sma1328.
- H+ [extracellular space] + L-Proline [extracellular space] <=> H+ [cytosol] + L-Proline [cytosol]. L-proline transport in via proton symport, encoded by sma1328.
- ATP [cytosol] + H2O [cytosol] + Glycerol-3-phosphate [extracellular space] => H+ [cytosol] + ADP [cytosol] + Phosphate [cytosol] + Glycerol-3-phosphate [cytosol]. sn-Glycerol ABC transport (EC 3.6.3.20, 7.6.2.j), encoded by (smc02516 or smb20418) or (smc02517 or smb20417 or smc02514) or smb20416 or (smb20419 or smc02518 or smc02519).
- ATP [cytosol] + H2O [cytosol] + L-Histidine [extracellular space] => H+ [cytosol] + ADP [cytosol] + Phosphate [cytosol] + L-Histidine [cytosol]. L-Histidine-ABC transport (EC 3.6.3.21), encoded by sma0492 or smc02258 or (smc00672 and smc00671 and smc00670).
- H+ [extracellular space] + K+ [extracellular space] <=> H+ [cytosol] + K+ [cytosol]. potassium transport in via proton symport (periplasm) (EC 2.A.37.-.-), encoded by (smc00937 and sma1691 and smc01046) or smc00873 or sma1798.
- ATP [cytosol] + H2O [cytosol] + Cys-Gly [extracellular space] => H+ [cytosol] + ADP [cytosol] + Phosphate [cytosol] + Cys-Gly [cytosol]. Dipeptide transport via ABC system (cgly) (EC 3.6.3.23, 3.A.1.5.-), encoded by (sma1379 or smb21037 or smc04037 or smc02025 or smc01525 or smb20476 or smc00786 or smb20108 or sma0302 or sma1438) or (sma0108 or smc02423 or smc04288 or sma1371 or sma1647 or sma2081 or smb21644) or (sma2075 or smb21196) or (sma1646 or sma2079 or smb20479 or sma0110 or smc01529 or sma1370) or (smc02830 or smb21198).
- ATP [cytosol] + H2O [cytosol] + ala-L-glu-L [extracellular space] => H+ [cytosol] + ADP [cytosol] + Phosphate [cytosol] + ala-L-glu-L [cytosol]. Dipeptide transport via ABC system (ala-glu) (EC 3.A.1.5.-), encoded by (sma1379 or smb21037 or smc04037 or smc02025 or smc01525 or smb20476 or smc00786 or smb20108 or sma0302 or sma1438) or (sma0108 or smc02423 or smc04288 or sma1371 or sma1647 or sma2081 or smb21644) or (sma2075 or smb21196) or (sma1646 or sma2079 or smb20479 or sma0110 or smc01529 or sma1370) or (smc02830 or smb21198).
- ATP [cytosol] + H2O [cytosol] + L-Methionine [extracellular space] => H+ [cytosol] + ADP [cytosol] + L-Methionine [cytosol] + Phosphate [cytosol]. L-Methionine ABC transport (EC 3.6.3.22), encoded by smc03157 and smc03158 and smc03159.
- L-Methionine [extracellular space] <=> L-Methionine [cytosol]. L-methionine transport via diffusion (extracellular to periplasm), no gene assigned.
- H+ [extracellular space] + XAN [extracellular space] <=> H+ [cytosol] + XAN [cytosol]. Xanthine ion-coupled transport (EC 2.A.40.-.-), encoded by smc02512 or smb20289 or smc02513.
- ATP [cytosol] + H2O [cytosol] + gly-asp-L [extracellular space] => H+ [cytosol] + ADP [cytosol] + Phosphate [cytosol] + gly-asp-L [cytosol]. Dipeptide transport via ABC system (gly-asp) (EC 3.6.3.23), encoded by (sma1379 or smb21037 or smc04037 or smc02025 or smc01525 or smb20476 or smc00786 or smb20108 or sma0302 or sma1438) or (sma0108 or smc02423 or smc04288 or sma1371 or sma1647 or sma2081 or smb21644) or (sma2075 or smb21196) or (sma1646 or sma2079 or smb20479 or sma0110 or smc01529 or sma1370) or (smc02830 or smb21198).
- ATP [cytosol] + H2O [cytosol] + hexanesulfonate [extracellular space] => H+ [cytosol] + ADP [cytosol] + Phosphate [cytosol] + hexanesulfonate [cytosol]. hexanesulfonate transport via ABC system, encoded by smb20569 and smb20570 and smb20571.
- 2.5 H+ [cytosol] + 0.5 O2 [cytosol] + Ubiquinol-8 [cytosol] => H2O [cytosol] + 2.5 H+ [extracellular space] + Ubiquinone-8 [cytosol]. cytochrome oxidase bo3 (ubiquinol-8: 2.5 protons), encoded by smb21488 or smb22024 or unknown genes and smc00187 and smc00188 and unknown gene) or smb21487 or unknown genes and smc02463) or smb21489.
- 6 H+ [cytosol] + 0.5 O2 [cytosol] + 2 Cytochrome c2+ [cytosol] <=> H2O [cytosol] + 4 H+ [extracellular space] + 2 Cytochrome c3+ [cytosol]. cytochrome-c oxidase (H+/e- = 2) (EC 1.9.3.1), encoded by (smb21370 or smc00013) and smc03941 and (smc00010 or smb21370) and (smc00009 or smb20174 or smb21368).
- ATP [cytosol] + H2O [cytosol] + H2S2O3 [extracellular space] => H+ [cytosol] + ADP [cytosol] + H2S2O3 [cytosol] + Phosphate [cytosol]. Thiosulfate-ABC transport (EC 3.6.3.25, 7.3.2.d), encoded by (sma2069 or smb21133) or (smb21130 or sma2067).
- ATP [cytosol] + H2O [cytosol] + Ala-His [extracellular space] => H+ [cytosol] + ADP [cytosol] + Phosphate [cytosol] + Ala-His [cytosol]. Dipeptide transport via ABC system (ala-his) (EC 3.6.3.23, 3.A.1.5.-), encoded by (sma1379 or smb21037 or smc04037 or smc02025 or smc01525 or smb20476 or smc00786 or smb20108 or sma0302 or sma1438) or (sma0108 or smc02423 or smc04288 or sma1371 or sma1647 or sma2081 or smb21644) or (sma2075 or smb21196) or (sma1646 or sma2079 or smb20479 or sma0110 or smc01529 or sma1370) or (smc02830 or smb21198).
- ATP [cytosol] + H2O [cytosol] + Gly-Leu [extracellular space] => ADP [cytosol] + Phosphate [cytosol] + Gly-Leu [cytosol]. Gly-Leu ABC transporters (EC 3.A.1.5.-), encoded by (sma1379 or smb21037 or smc04037 or smc02025 or smc01525 or smb20476 or smc00786 or smb20108 or sma0302 or sma1438) or (sma0108 or smc02423 or smc04288 or sma1371 or sma1647 or sma2081 or smb21644) or (sma2075 or smb21196) or (sma1646 or sma2079 or smb20479 or sma0110 or smc01529 or sma1370) or (smc02830 or smb21198).
- ATP [cytosol] + H2O [cytosol] + L-Aspartate [extracellular space] => H+ [cytosol] + ADP [cytosol] + Phosphate [cytosol] + L-Aspartate [cytosol]. L-Aspartate-ABC transport (EC 3.6.3.21), encoded by smc02121 and smc02119 and smc02118 and smc02120. Closed in the default model.
- 2 H+ [extracellular space] + L-Aspartate [extracellular space] <=> 2 H+ [cytosol] + L-Aspartate [cytosol]. L-aspartate transport inout via proton symport (2 H), encoded by smb20611.
- ATP [cytosol] + H2O [cytosol] + ala-L-asp-L [extracellular space] => H+ [cytosol] + ADP [cytosol] + Phosphate [cytosol] + ala-L-asp-L [cytosol]. Dipeptide transport via ABC system (ala-asp) (EC 3.6.3.23, 3.A.1.5.-), encoded by (sma1379 or smb21037 or smc04037 or smc02025 or smc01525 or smb20476 or smc00786 or smb20108 or sma0302 or sma1438) or (sma0108 or smc02423 or smc04288 or sma1371 or sma1647 or sma2081 or smb21644) or (sma2075 or smb21196) or (sma1646 or sma2079 or smb20479 or sma0110 or smc01529 or sma1370) or (smc02830 or smb21198).
- Ubiquinone-8 [cytosol] + D-Glucose [extracellular space] + H2O [extracellular space] => H+ [extracellular space] + Ubiquinol-8 [cytosol] + GLCN [extracellular space]. Glucose dehydrogenase (ubiquinone-8 as acceptor), encoded by smc00110.
- ATP [cytosol] + H2O [cytosol] + Maltohexaose [extracellular space] => H+ [cytosol] + ADP [cytosol] + Phosphate [cytosol] + Maltohexaose [cytosol]. maltohexaose transport via ABC system, encoded by (smb21216 or smb20661 or smb20156 or smb20328 or smb21152 or smc01980 or smb21106 or smb21460) or (smb21103 or smb21461 or smb21595 or smb20325) or (smb21104 or smb21459 or smb20326 or smb20659) or (sma0711 or smc01979 or smb21105 or smb21458 or smb20327 or smb20658).
- ATP [cytosol] + H2O [cytosol] + L-Proline [extracellular space] => H+ [cytosol] + ADP [cytosol] + Phosphate [cytosol] + L-Proline [cytosol]. L-Proline-ABC transport (EC 3.6.3.22), encoded by (smc04439 or sma1466 or smb21146) or (sma1729 or smc04311 or smb21572 or smb20410).
- H+ [cytosol] + Phosphate [cytosol] => H+ [extracellular space] + Phosphate [extracellular space]. PIt6 (EC 2.A.20.-.-), encoded by smc00827 or smc02861.
- ATP [cytosol] + H2O [cytosol] + Taurine [extracellular space] => H+ [cytosol] + ADP [cytosol] + Phosphate [cytosol] + Taurine [cytosol]. Taurine-ABC transport (EC 3.6.3.36, 3.A.1.17.-), encoded by smb21527 or (smb21528 or smb20182) or smb21526 or (smb20569 and smb20570 and smb20571).
- ATP [cytosol] + H2O [cytosol] + Ala-Gln [extracellular space] => H+ [cytosol] + ADP [cytosol] + Phosphate [cytosol] + Ala-Gln [cytosol]. Dipeptide transport via ABC system (ala-gln) (EC 3.6.3.23, 3.A.1.5.-), encoded by (sma1379 or smb21037 or smc04037 or smc02025 or smc01525 or smb20476 or smc00786 or smb20108 or sma0302 or sma1438) or (sma0108 or smc02423 or smc04288 or sma1371 or sma1647 or sma2081 or smb21644) or (sma2075 or smb21196) or (sma1646 or sma2079 or smb20479 or sma0110 or smc01529 or sma1370) or (smc02830 or smb21198).
- ATP [cytosol] + H2O [cytosol] + L-Isoleucine [extracellular space] => H+ [cytosol] + ADP [cytosol] + Phosphate [cytosol] + L-Isoleucine [cytosol]. L-Isoleucine-ABC transport (EC 3.6.3.22), encoded by smc00078 or (smb20786 or smc01950 or smc03117) or (smc02358 or smb20784 or smc01948 or smc03119) or (smc01949 or smc03120 or smc02357) or (smb20787 or smc02359 or smc00598 or smc01951).
- Phosphate [extracellular space] + 3 Na+ [extracellular space] <=> Phosphate [cytosol] + 3 Na+ [cytosol]. PIt8 (EC 2.A.58.-.-), encoded by smb20153 or smc00233 or smb21536.
- ATP [cytosol] + H2O [cytosol] + D-Glucose [extracellular space] => H+ [cytosol] + ADP [cytosol] + Phosphate [cytosol] + D-Glucose [cytosol]. D-Glucose-ABC transport (EC 7.5.2.-), encoded by (smb20155 and smb20156 and smb20157 and smb20158) or (smc02471 and smc02472 and smc02473 and smc02474) or (smb20231 and smb20232 and smb20233 and smb20235).
- NH3 [extracellular space] <=> NH3 [cytosol]. Ammonia transport via diffusion, encoded by smc03807.
- ATP [cytosol] + H2O [cytosol] + BET [extracellular space] => H+ [cytosol] + ADP [cytosol] + Phosphate [cytosol] + BET [cytosol]. Betaine-ABC transport (EC 3.A.1.12.-), encoded by (smc04439 or sma1466 or smb21146) or (sma1729 or smc04311 or smb21572 or smb20410).
- ATP [cytosol] + H2O [cytosol] + L-Leucine [extracellular space] => H+ [cytosol] + ADP [cytosol] + Phosphate [cytosol] + L-Leucine [cytosol]. L-Leucine-ABC transport (EC 3.6.3.22), encoded by smc00078 or smc01946 or (smb20786 or smc01950 or smc03117) or (smc02358 or smb20784 or smc01948 or smc03119) or (smc01949 or smc03120 or smc02357) or (smb20787 or smc02359 or smc00598 or smc01951).
- H+ [extracellular space] + HYXN [extracellular space] <=> H+ [cytosol] + HYXN [cytosol]. Hypoxanthine ion-coupled transport, encoded by smb21281 or sma1717.
- 2 H+ [extracellular space] + Succinate [extracellular space] <=> 2 H+ [cytosol] + Succinate [cytosol]. succinate transport via proton symport (2 H) (periplasm), encoded by smb20611.
- ATP [cytosol] + H2O [cytosol] + K+ [extracellular space] => H+ [cytosol] + ADP [cytosol] + Phosphate [cytosol] + K+ [cytosol]. Potassium ABC transporter (EC 3.6.3.10, 3.6.3.12, 7.2.2.d), encoded by sma2333 and sma2329 and sma2331.
- ATP [cytosol] + H2O [cytosol] + Fe(III)dicitrate [extracellular space] => H+ [cytosol] + ADP [cytosol] + Phosphate [cytosol] + Fe(III)dicitrate [cytosol]. Fe(III)dicitrate-ABC transport (EC 3.6.3.34, 7.2.2.r), encoded by smb21429 and smb21430 and smb21432.
- ATP [cytosol] + H2O [cytosol] + Fe2+ [extracellular space] => H+ [cytosol] + ADP [cytosol] + Phosphate [cytosol] + Fe2+ [cytosol]. iron (II) transport via ABC system, encoded by unknown gene.
- H+ [extracellular space] + Phenylpropanoate [extracellular space] <=> H+ [cytosol] + Phenylpropanoate [cytosol]. 3-phenylpropionate transport via proton symport, reversible, encoded by smc00172.
- ATP [cytosol] + H2O [cytosol] + Isethionate [extracellular space] => H+ [cytosol] + ADP [cytosol] + Phosphate [cytosol] + Isethionate [cytosol]. Isethionate transport via ABC system, encoded by smb20569 and smb20570 and smb20571.
- Cl- [extracellular space] <=> Cl- [cytosol]. chlorideion transport out via diffusion, no gene assigned.
- ATP [cytosol] + H2O [cytosol] + BIOT [extracellular space] => H+ [cytosol] + ADP [cytosol] + Phosphate [cytosol] + BIOT [cytosol]. Biotin ABC transporter, encoded by smc00964.
- ATP [cytosol] + H2O [cytosol] + gly-glu-L [extracellular space] => H+ [cytosol] + ADP [cytosol] + Phosphate [cytosol] + gly-glu-L [cytosol]. Dipeptide transport via ABC system (gly-glu), encoded by (sma1379 or smb21037 or smc04037 or smc02025 or smc01525 or smb20476 or smc00786 or smb20108 or sma0302 or sma1438) or (sma0108 or smc02423 or smc04288 or sma1371 or sma1647 or sma2081 or smb21644) or (sma2075 or smb21196) or (sma1646 or sma2079 or smb20479 or sma0110 or smc01529 or sma1370) or (smc02830 or smb21198).
- H+ [cytosol] + PPi [cytosol] => H+ [extracellular space] + PPi [extracellular space]. phosphate ABC transporter permease protein, encoded by smc00827 or smc02861.
- K+ [extracellular space] <=> K+ [cytosol]. Potassium uptake (EC 1.A.1.-.-), encoded by smb21251 or sma1582 or smc04176 or sma0630 or sma0937 or smc00028.
- ATP [cytosol] + H2O [cytosol] + ethanesulfonate [extracellular space] => H+ [cytosol] + ADP [cytosol] + Phosphate [cytosol] + ethanesulfonate [cytosol]. ethanesulfonate transport via ABC system, encoded by smb20569 and smb20570 and smb20571.
- ATP [cytosol] + H2O [cytosol] + Gly-Gln [extracellular space] => H+ [cytosol] + ADP [cytosol] + Phosphate [cytosol] + Gly-Gln [cytosol]. Dipeptide transport via ABC system (gly-gln) (EC 3.6.3.23, 3.A.1.5.-), encoded by (sma1379 or smb21037 or smc04037 or smc02025 or smc01525 or smb20476 or smc00786 or smb20108 or sma0302 or sma1438) or (sma0108 or smc02423 or smc04288 or sma1371 or sma1647 or sma2081 or smb21644) or (sma2075 or smb21196) or (sma1646 or sma2079 or smb20479 or sma0110 or smc01529 or sma1370) or (smc02830 or smb21198).
- ATP [cytosol] + H2O [cytosol] + gly-asn-L [extracellular space] => H+ [cytosol] + ADP [cytosol] + Phosphate [cytosol] + gly-asn-L [cytosol]. Dipeptide transport via ABC system (gly-asn) (EC 3.A.1.5.-), encoded by (sma1379 or smb21037 or smc04037 or smc02025 or smc01525 or smb20476 or smc00786 or smb20108 or sma0302 or sma1438) or (sma0108 or smc02423 or smc04288 or sma1371 or sma1647 or sma2081 or smb21644) or (sma2075 or smb21196) or (sma1646 or sma2079 or smb20479 or sma0110 or smc01529 or sma1370) or (smc02830 or smb21198).
- ATP [cytosol] + H2O [cytosol] + Cd2+ [cytosol] => H+ [cytosol] + ADP [cytosol] + Phosphate [cytosol] + Cd2+ [extracellular space]. cadmium transport out via ABC system (EC 3.6.3.3, 3.6.3.46, 3.A.3.-.-), encoded by sma1163.
- H+ [extracellular space] + K+ [extracellular space] + Cd2+ [cytosol] <=> H+ [cytosol] + K+ [cytosol] + Cd2+ [extracellular space]. cadminum transport out via antiport, encoded by smc04167.
- ATP [cytosol] + H2O [cytosol] + Amylotriose [extracellular space] => H+ [cytosol] + ADP [cytosol] + Phosphate [cytosol] + Amylotriose [cytosol]. Maltotriose transport via ABC system (EC 3.6.3.18), encoded by (smb21104 or smb21459 or smb20326 or smb20659) and (smb21103 or smb21461 or smb21595 or smb20325) and (smb21216 or smb20661 or smb20156 or smb20328 or smb21152 or smc01980 or smb21106 or smb21460) and (sma0711 or smc01979 or smb21105 or smb21458 or smb20327 or smb20658).
- H+ [extracellular space] + Ca2+ [cytosol] <=> H+ [cytosol] + Ca2+ [extracellular space]. calcium transport in/out via proton antiporter (EC 2.A.19.-.-), encoded by smc02224.
- H+ [extracellular space] + Cytosine [extracellular space] <=> H+ [cytosol] + Cytosine [cytosol]. cytosine transport in via proton symport, encoded by smc00922.
- ATP [cytosol] + H2O [cytosol] + L-Methionine S-oxide [extracellular space] => H+ [cytosol] + ADP [cytosol] + Phosphate [cytosol] + L-Methionine S-oxide [cytosol]. L-methionine S-oxide transport via ABC system, encoded by smc03157 and smc03158 and smc03159.
- ATP [cytosol] + H2O [cytosol] + L-Cysteate [extracellular space] => H+ [cytosol] + ADP [cytosol] + Phosphate [cytosol] + L-Cysteate [cytosol]. cysteate transport via ABC system, encoded by smb20569 and smb20570 and smb20571.
- ATP [cytosol] + H2O [cytosol] + Hg2+ [cytosol] => H+ [cytosol] + ADP [cytosol] + Phosphate [cytosol] + Hg2+ [extracellular space]. Mercury (Hg+2) ABC transporter, encoded by sma1163.
- ATP [cytosol] + H2O [cytosol] + Ferrichrome [extracellular space] => H+ [cytosol] + ADP [cytosol] + Phosphate [cytosol] + Ferrichrome [cytosol]. Ferrichrome ABC transport, encoded by smc03813 and smc03814 and smc03815.
- ATP [cytosol] + H2O [cytosol] + butanesulfonate [extracellular space] => H+ [cytosol] + ADP [cytosol] + Phosphate [cytosol] + butanesulfonate [cytosol]. butanesulfonate transport via ABC system, encoded by smb20569 and smb20570 and smb20571.
- ATP [cytosol] + H2O [cytosol] + L-alanylglycine [extracellular space] => H+ [cytosol] + ADP [cytosol] + Phosphate [cytosol] + L-alanylglycine [cytosol]. Dipeptide transport via ABC system (ala-gly) (EC 3.6.3.23, 3.A.1.5.-), encoded by (sma1379 or smb21037 or smc04037 or smc02025 or smc01525 or smb20476 or smc00786 or smb20108 or sma0302 or sma1438) or (sma0108 or smc02423 or smc04288 or sma1371 or sma1647 or sma2081 or smb21644) or (sma2075 or smb21196) or (sma1646 or sma2079 or smb20479 or sma0110 or smc01529 or sma1370) or (smc02830 or smb21198).
- ATP [cytosol] + H2O [cytosol] + MOPS [extracellular space] => H+ [cytosol] + ADP [cytosol] + Phosphate [cytosol] + MOPS [cytosol]. MOPS transport via ABC system, encoded by smb20569 and smb20570 and smb20571.
- H+ [extracellular space] + Thiamin [extracellular space] <=> H+ [cytosol] + Thiamin [cytosol]. Thiamine transport in via proton symport, encoded by smc00922.
- H+ [extracellular space] + Nitrate [extracellular space] <=> H+ [cytosol] + Nitrate [cytosol]. nitrate transport in via proton symport, encoded by smb20436.
- 2 H+ [cytosol] + Ubiquinol-8 [cytosol] + Nitrate [cytosol] => H2O [cytosol] + 2 H+ [extracellular space] + Ubiquinone-8 [cytosol] + Nitrite [cytosol]. Nitrate reductase (Ubiquinol-8) (EC 1.7.99.4), encoded by sma1236 or unknown genes and (sma1232 or sma0657) and sma1233) or smb20986.
- H+ [cytosol] + Na+ [extracellular space] <=> H+ [extracellular space] + Na+ [cytosol]. Proton sodium antiport, encoded by sma1913.
- ATP [cytosol] + H2O [cytosol] + Gly-Met [extracellular space] => H+ [cytosol] + ADP [cytosol] + Phosphate [cytosol] + Gly-Met [cytosol]. Dipeptide transport via ABC system (gly-met) (EC 3.6.3.23, 3.A.1.5.-), encoded by (sma1379 or smb21037 or smc04037 or smc02025 or smc01525 or smb20476 or smc00786 or smb20108 or sma0302 or sma1438) or (sma0108 or smc02423 or smc04288 or sma1371 or sma1647 or sma2081 or smb21644) or (sma2075 or smb21196) or (sma1646 or sma2079 or smb20479 or sma0110 or smc01529 or sma1370) or (smc02830 or smb21198).
- Na+ [extracellular space] + Glycine [extracellular space] <=> Glycine [cytosol] + Na+ [cytosol]. glycine reversible transport via sodium symport, encoded by smc04263.
- H+ [extracellular space] + Uracil [extracellular space] <=> H+ [cytosol] + Uracil [cytosol]. Uracil ion-coupled transport (EC 2.A.40.-.-), encoded by smc00922.
- ATP [cytosol] + H2O [cytosol] + Xylose [extracellular space] => H+ [cytosol] + ADP [cytosol] + Phosphate [cytosol] + Xylose [cytosol]. D-Xylose-ABC transport, encoded by (smb20902 and smb20903 and smb20904) or unknown gene.
- ATP [cytosol] + H2O [cytosol] + Pb [cytosol] => H+ [cytosol] + ADP [cytosol] + Phosphate [cytosol] + Pb [extracellular space]. Lead (Pb+2) ABC transporter, encoded by sma1163.
- ATP [cytosol] + H2O [cytosol] + Maltose [extracellular space] => H+ [cytosol] + ADP [cytosol] + Phosphate [cytosol] + Maltose [cytosol]. Maltose-ABC transport (EC 3.6.3.18, 3.6.3.19, 3.A.1.1.-), encoded by smc03061 and smc03062 and smc03063.
- ATP [cytosol] + H2O [cytosol] + Gly-Phe [extracellular space] => ADP [cytosol] + Phosphate [cytosol] + Gly-Phe [cytosol]. Gly-Phe ABC transporters (EC 3.A.1.5.-), encoded by (sma1379 or smb21037 or smc04037 or smc02025 or smc01525 or smb20476 or smc00786 or smb20108 or sma0302 or sma1438) or (sma0108 or smc02423 or smc04288 or sma1371 or sma1647 or sma2081 or smb21644) or (sma2075 or smb21196) or (sma1646 or sma2079 or smb20479 or sma0110 or smc01529 or sma1370) or (smc02830 or smb21198).
- ATP [cytosol] + H2O [cytosol] + Thiamin [extracellular space] => H+ [cytosol] + ADP [cytosol] + Phosphate [cytosol] + Thiamin [cytosol]. Thiamin-ABC transport (EC 7.6.2.p), encoded by smc03869 and smc03871 and (smc03870 or smc01607).
- Urea [extracellular space] <=> Urea [cytosol]. Urea transport via facilitate diffusion, encoded by unknown gene.